Others in Escherichia coli MP021017 4
Subsystem of AGORA2 Escherichia coli MP021017 4, a genome-scale metabolic model of Escherichia coli MP021017 4, version 2.01. It holds 6 reactions and 8 genes.

1. Carnityl-CoA dehydratse, EC 4.2.1.149
   L-Carnitinyl-CoA <-> crotonobetainyl-CoA + H2O  (cytosol)
   Genes: ECMP0210174_RS01210 or WP_001295419.1

2. 2,3-dihydroxybenzoate adenylate synthase, EC 2.7.7.58
   2,3-Dihydroxybenzoate + ATP + H+ -> (2,3-Dihydroxybenzoyl)adenylate + Diphosphate  (cytosol)
   Genes: ECMP0210174_RS03565

3. Protein arginine iminohydrolase
   L-Arginyl-Protein + H2O + H+ <-> Ammonium + Protein L-citrulline  (cytosol)
   Genes: ECMP0210174_RS03215

4. NADPH protein-disulfide oxidoreductase
   NADP+ + Protein dithiol <-> H+ + NADPH + Protein disulfide  (cytosol)
   Genes: ECMP0210174_RS24150

5. triphosphoribosyl-dephospho-CoA synthase
   ATP + Dephospho-CoA + H+ <-> Adenine + 2-(5-triphosphoribosyl)-3-dephospho-CoA  (cytosol)
   Genes: WP_001295473.1 or ECMP0210174_RS14640

6. Peptide-methionine thioredoxin-disulfide S-oxidoreductase
   H2O + Peptide-L-methionine + Oxidized thioredoxin <-> Peptide-L-methionine (R)-S-oxide + Reduced thioredoxin  (cytosol)
   Genes: ECMP0210174_RS10710